OptFlux repository model iSB619: Glycerolipid Metabolism
Organism: Staphylococcus aureus subsp. aureus N315
10 reactions and 9 genes.

reaction | equation | compartment | EC | gene rule | PMID
Glycerophosphodiester phosphodiesterase (Glycerophosphocholine) | sn-Glycero-3-phosphocholine + H2O => Choline + Glycerol 3-phosphate + H+ | cytosol | 3.1.4.46 | SA0036 or SA0820 or SA1542 or SA0969 or SA0220 | -
glycerol-3-phosphate cytidylyltransferase | CTP + Glycerol 3-phosphate + H+ => CDPglycerol + Diphosphate | cytosol | 2.7.7.39 | SA0597 | -
glycerol-3-phosphate dehydrogenase (menaquinone-8) | Glycerol 3-phosphate + Menaquinone 8 => Dihydroxyacetone phosphate + Menaquinol 8 | cytosol | 1.1.99.5 | SA1142 | -
alkaline phosphatase | Dihydroxyacetone phosphate + H2O => Dihydroxyacetone + Phosphate | cytosol | 3.1.3.1 | SA2420 | -
glycerol-3-phosphate dehydrogenase (demethylmenaquinone-8) | 2-Demethylmenaquinone 8 + Glycerol 3-phosphate => 2-Demethylmenaquinol 8 + Dihydroxyacetone phosphate | cytosol | 1.1.99.5 | SA1142 | -
Glycerophosphodiester phosphodiesterase (Glycerophosphoethanolamine) | sn-Glycero-3-phosphoethanolamine + H2O => Ethanolamine + Glycerol 3-phosphate + H+ | cytosol | 3.1.4.46 | SA0036 or SA0820 or SA1542 or SA0969 or SA0220 | -
Glycerophosphodiester phosphodiesterase (Glycerophosphoserine) | Glycerophosphoserine + H2O => Glycerol 3-phosphate + H+ + L-Serine | cytosol | 3.1.4.46 | SA0036 or SA0820 or SA1542 or SA0969 or SA0220 | -
Glycerophosphodiester phosphodiesterase (Glycerophosphoglycerol) | Glycerophosphoglycerol + H2O => Glycerol + Glycerol 3-phosphate + H+ | cytosol | 3.1.4.46 | SA0036 or SA0820 or SA1542 or SA0969 or SA0220 | -
glycerol kinase (reversible) | ATP + Glycerol => ADP + Glycerol 3-phosphate + H+ | cytosol | 2.7.1.30 | SA1141 | -
Glycerophosphodiester phosphodiesterase (Glycerophosphoinositol) | sn-Glycero-3-phospho-1-inositol + H2O => Glycerol 3-phosphate + H+ + myo-Inositol | cytosol | 3.1.4.46 | SA0036 or SA0820 or SA1542 or SA0969 or SA0220 | -

Genes: SA2420, SA0597, SA1142, SA1141, SA0036, SA0820, SA1542, SA0969, SA0220